Lactobacillus kunkeei strain FF30-6 (Tjmoutinho/Lactobacillus): Naphthalene degradation
Organism: Apilactobacillus kunkeei
7 reactions and 4 genes.
The model file names no subsystems; reactions are grouped by the subsystem or pathway that their identifiers have in BiGG, VMH, KEGG or MetaCyc, so a group may be only a fragment of its pathway.

1. rxn04723 (rxn04723_c), EC 1.2.1.-
   H2O + NAD + 3-Methylsalicylaldehyde <-> NADH + 2 H+ + 3-Methylsalicylate  (cytosol)
   Genes: 148814_._25_._peg_._1129

2. (2-naphthyl)methanol:NAD+ oxidoreductase (rxn04736_c), EC 1.1.1.1
   NAD + (2-Naphthyl)methanol <-> NADH + H+ + 2-Naphthaldehyde  (cytosol)
   Genes: 148814_._25_._peg_._1439 or 148814_._25_._peg_._509 or 148814_._25_._peg_._622

3. rxn04737 (rxn04737_c), EC 1.2.1.-
   H2O + NAD + 2-Naphthaldehyde <-> NADH + 2 H+ + 2-Naphthoic acid  (cytosol)
   Genes: 148814_._25_._peg_._1129

4. salicylaldehyde:NAD+ oxidoreductase (rxn02107_c), EC 1.2.1.-, 1.2.1.65
   H2O + NAD + Salicylaldehyde <-> NADH + 2 H+ + SALC  (cytosol)
   Genes: 148814_._25_._peg_._1129

5. 1-hydroxymethylnaphthalene:NAD+ oxidoreductase (rxn04726_c), EC 1.1.1.1
   NAD + 1-Naphthalenemethanol <-> NADH + H+ + 1-Naphthaldehyde  (cytosol)
   Genes: 148814_._25_._peg_._1439 or 148814_._25_._peg_._509 or 148814_._25_._peg_._622

6. rxn04727 (rxn04727_c), EC 1.2.1.-
   H2O + NAD + 1-Naphthaldehyde <-> NADH + 2 H+ + 1-Naphthoic acid  (cytosol)
   Genes: 148814_._25_._peg_._1129

7. rxn04744 (rxn04744_c), EC 1.2.1.-
   H2O + NAD + 4-Hydroxymethylsalicylaldehyde <-> NADH + 2 H+ + 4-Hydroxymethylsalicylate  (cytosol)
   Genes: 148814_._25_._peg_._1129

Genes: 148814_._25_._peg_._1129, 148814_._25_._peg_._1439, 148814_._25_._peg_._509, 148814_._25_._peg_._622